Folate metabolism in Enterococcus faecalis Pan7
Subsystem of AGORA2 Enterococcus faecalis Pan7, a genome-scale metabolic model of Enterococcus faecalis Pan7, version 2.01. It holds 22 reactions and 15 genes.

1. 4-amino-4-deoxychorismate synthase (ADCS), EC 2.6.1.85
   chorismate + L-glutamine => 4-amino-4-deoxychorismate + L-glutamate  (cytosol)

2. 4-aminobenzoate synthase (ADCL), EC 4.1.3.38
   4-amino-4-deoxychorismate => 4-Aminobenzoate + H+ + Pyruvate  (cytosol)

3. dihydropteroate synthase (DHPS), EC 2.5.1.15
   2-Amino-4-hydroxy-6-hydroxymethyl-7,8-dihydropteridine + 4-Aminobenzoate => Dihydropteroate + H2O  (cytosol)
   Genes: UMQ_RS17875

4. dihydrofolate synthase (DHFS), EC 6.3.2.12
   ATP + Dihydropteroate + L-glutamate => ADP + 7,8-Dihydrofolate + H+ + phosphate  (cytosol)
   Genes: 1158666.3.2576_11_19.peg

5. dihydrofolate reductase (DHFOR2), EC 1.5.1.3
   7,8-Dihydrofolate + NADP+ <=> Folate + NADPH  (cytosol)
   Genes: UMQ_RS11065

6. Dihydrofolate Reductase (DHFR), EC 1.5.1.3
   7,8-Dihydrofolate + H+ + NADPH <=> NADP+ + 5,6,7,8-Tetrahydrofolate  (cytosol)
   Genes: 1158666.3.1511_12.peg or 1158666.3.374_12.peg

7. TetrahydrofolateL-glutamate gamma-ligase (ADP-forming) (FPGS_tm), EC 6.3.2.17
   ATP + L-glutamate + 5,6,7,8-Tetrahydrofolate => ADP + H+ + phosphate + Tetrahydrofolyl-[Glu](2)  (cytosol)
   Genes: 1158666.3.2576_11_19.peg

8. Formate-Tetrahydrofolate Ligase (FTHFL), EC 6.3.2.17
   ATP + Formate + 5,6,7,8-Tetrahydrofolate => 10-Formyltetrahydrofolate + ADP + phosphate  (cytosol)
   Genes: UMQ_RS11785

9. Folylpolyglutamate Synthetase (10Fthf) (FPGS7), EC 6.3.2.17
   10-Formyltetrahydrofolate + ATP + 4 L-glutamate => 10-formyltetrahydrofolate-[Glu](5) + ADP + 3 H2O + H+ + phosphate  (cytosol)
   Genes: UMQ_RS16475 and UMQ_RS16475

10. Methenyltetrahydrofolate Cyclohydrolase (MTHFC), EC 3.5.4.9
   H2O + 5,10-Methenyltetrahydrofolate <=> 10-Formyltetrahydrofolate + H+  (cytosol)
   Genes: UMQ_RS11785 or (UMQ_RS08335 and UMQ_RS08335)

11. dihydropteroate synthase (FOLD3), EC 2.5.1.15
   2-Amino-4-hydroxy-6-hydroxymethyl-7,8-dihydropteridine diphosphate + 4-Aminobenzoate => Dihydropteroate + Diphosphate  (cytosol)
   Genes: 1158666.3.2858.peg

12. alkaline phosphatase (Dihydroneopterin) (AKP1), EC 3.1.3.1
   7,8-dihydroneopterin 3-triphosphate(4-) + 3 H2O => Dihydroneopterin + 2 H+ + 3 phosphate  (cytosol)
   Genes: UMQ_RS16595

13. dihydroneopterin aldolase (DHNPA), EC 4.1.2.25
   Dihydroneopterin => 2-Amino-4-hydroxy-6-hydroxymethyl-7,8-dihydropteridine + glycolaldehyde  (cytosol)
   Genes: 1158666.3.2862_7.peg

14. 2-amino-4-hydroxy-6-hydroxymethyldihydropteridine diphosphokinase (HPPK), EC 2.7.6.3
   2-Amino-4-hydroxy-6-hydroxymethyl-7,8-dihydropteridine + ATP => 2-Amino-4-hydroxy-6-hydroxymethyl-7,8-dihydropteridine diphosphate + AMP + H+  (cytosol)
   Genes: 1158666.3.2861.peg

15. Meso-diaminopimelate D-dehydrogenase (DAPMDH), EC 1.4.1.16
   meso-2,6-Diaminoheptanedioate + H2O + NADP+ <=> H+ + L-2-Amino-6-oxopimelate + NADPH + Ammonium  (cytosol)
   Genes: 1158666.3.1436.peg

16. 5-Formethyltetrahydrofolate Cyclo-Ligase (FTHFCL), EC 6.3.3.2
   5-formyltetrahydrofolate(2-) + ATP => ADP + 5,10-Methenyltetrahydrofolate + phosphate  (cytosol)
   Genes: UMQ_RS15780

17. Methylenetetrahydrofolate Dehydrogenase (NADP) (MTHFD), EC 1.5.1.5
   5,10-Methylenetetrahydrofolate + NADP+ <=> 5,10-Methenyltetrahydrofolate + NADPH  (cytosol)
   Genes: UMQ_RS08335 and UMQ_RS08335

18. methylenetetrahydrofolate reductase NADPH2 (METFR), EC 1.5.1.20
   5-Methyltetrahydrofolate + NADP+ <=> 2 H+ + 5,10-Methylenetetrahydrofolate + NADPH  (cytosol)

19. GTP 7, 8-8, 9-Dihydrolase (r0120), EC 3.5.4.16
   GTP + H2O => Formamidopyrimidine nucleoside triphosphate  (cytosol)
   Genes: UMQ_RS17885

20. Formamidopyrimidine Nucleoside Triphosphate 7, 8-8, 9-Dihydrolase (r0775), EC 3.5.4.16
   Formamidopyrimidine nucleoside triphosphate + H2O => 2,5-Diaminopyrimidine nucleoside triphosphate + Formate + H+  (cytosol)
   Genes: UMQ_RS17885

21. GTP 7, 8-8, 9-Dihydrolase (r0777), EC 3.5.4.16
   2,5-Diaminopyrimidine nucleoside triphosphate => 2,5-Diamino-6-(5-triphosphoryl-3,4-trihydroxy-2-oxopentyl)- amino-4-oxopyrimidine  (cytosol)
   Genes: UMQ_RS17885

22. 2-Amino-4-Hydroxy-6- (Erythro-1, 2, 3-Trihydroxypropyl) Dihydropteridine Triphosphate 7, 8-8, 9-Dihydrolase (r0708), EC 3.5.4.16
   7,8-dihydroneopterin 3-triphosphate(4-) + H2O => 2,5-Diamino-6-(5-triphosphoryl-3,4-trihydroxy-2-oxopentyl)- amino-4-oxopyrimidine  (cytosol)
   Genes: UMQ_RS17885